One subsystem of AGORA2 Streptococcus macedonicus 679, a genome-scale metabolic model of Streptococcus macedonicus 679, version 2.01: 10 reactions and 8 genes.

reaction | equation | compartment | EC | gene rule | PMID
acyl-carrier protein synthase | apoprotein + Coenzyme A → acyl carrier protein + proton + adenosine 3,5-bismonophosphate(4-) | cytosol | 2.7.8.7 | SMA679_RS09040 | -
3-methyl-2-oxobutanoate hydroxymethyltransferase | 3-methyl-2-oxobutanoate + Water + 5,10-Methylenetetrahydrofolate → 2-Dehydropantoate + 5,6,7,8-Tetrahydrofolate | cytosol | 2.1.2.11 | - | -
2 dehydropantoate 2 reductase | 2-Dehydropantoate + proton + Nicotinamide adenine dinucleotide phosphate - reduced ⇌ Nicotinamide adenine dinucleotide phosphate + (R)-Pantoate | cytosol | 1.1.1.169 | SMA679_RS01780 or SMA679_RS01550 | -
pantothenate synthase | beta-alanine + ATP + (R)-Pantoate → AMP + proton + (R)-Pantothenate + Diphosphate | cytosol | 6.3.2.1 | - | -
Pantothenate Kinase | ATP + (R)-Pantothenate → D-4-Phosphopantothenate + ADP + proton | cytosol | 2.7.1.33 | SMA679_RS05180 | -
Phosphopantothenate-Cysteine Ligase | D-4-Phosphopantothenate + ATP + L-cysteine → N-((R)-4-Phosphopantothenoyl)-L-cysteine + AMP + proton + Diphosphate | cytosol | 6.3.2.-, 6.3.2.5 | SMA679_RS05085 | -
Phosphopantothenoylcysteine Decarboxylase | N-((R)-4-Phosphopantothenoyl)-L-cysteine + proton → Carbon dioxide + Pantetheine 4-phosphate | cytosol | 4.1.1.36 | SMA679_RS05090 and SMA679_RS05085 | -
Phosphopantetheine Adenylyltransferase (Ec 2.7.7.3) | ATP + proton + Pantetheine 4-phosphate → Dephospho-CoA + Diphosphate | cytosol | - | SMA679_RS02725 | -
Dephospho Coenzyme A Kinase | ATP + Dephospho-CoA → ADP + Coenzyme A + proton | cytosol | 2.7.1.24 | SMA679_RS08135 | -
(R)-4-Phosphopantothenate:L-Cysteine Ligase Ec:6.3.2.5 | D-4-Phosphopantothenate + CTP + L-cysteine → N-((R)-4-Phosphopantothenoyl)-L-cysteine + CMP + proton + Diphosphate | cytosol | 6.3.2.5 | SMA679_RS05085 | -

Subsystem: CoA synthesis